# Cardiolipin Biosynthesis CL(22:5(7Z,10Z,13Z,16Z,19Z)/18:2(9Z,12Z)/20:5(5Z,8Z,11Z,14Z,17Z)/22:6(4Z,7Z,10Z,13Z,16Z,19Z)) (SMP0325588)

Organism: Mus musculus
Category: Metabolite Pathway / Metabolic

## Reactions among these elements
1. Dihydroxyacetone phosphate + NADH => Glycerol 3-phosphate + NAD; catalysed by Glycerol-3-phosphate dehydrogenase [NAD(+)], cytoplasmic (Gpd1)
2. Clupanodonoyl-CoA + Glycerol 3-phosphate => Coenzyme A + LysoPA(22:5(7Z,10Z,13Z,16Z,19Z)/0:0); catalysed by Glycerol-3-phosphate acyltransferase (Gpam)
3. LysoPA(22:5(7Z,10Z,13Z,16Z,19Z)/0:0) + Linoleoyl-CoA => PA(22:5(7Z,10Z,13Z,16Z,19Z)/18:2(9Z,12Z)) + Coenzyme A; catalysed by 1-Acyl-sn-glycerol-3-phosphate acyltransferase epsilon (Agpat5)
4. Cytidine triphosphate + PA(22:5(7Z,10Z,13Z,16Z,19Z)/18:2(9Z,12Z)) => Pyrophosphate + CDP-DG(22:5(7Z,10Z,13Z,16Z,19Z)/18:2(9Z,12Z)); catalysed by Phosphatidate cytidylyltransferase 2 (Cds2)
5. CDP-DG(22:5(7Z,10Z,13Z,16Z,19Z)/18:2(9Z,12Z)) + Glycerol 3-phosphate => PGP(22:5(7Z,10Z,13Z,16Z,19Z)/18:2(9Z,12Z)) + Cytidine monophosphate; catalysed by CDP-diacylglycerol--glycerol-3-phosphate 3-phosphatidyltransferase, mitochondrial (Pgs1)

## Proteins
Glycerol-3-phosphate dehydrogenase [NAD(+)], cytoplasmic (Gpd1, P13707); Glycerol-3-phosphate dehydrogenase [NAD(+)], cytoplasmic (Gpd1, Q5DTS5); 1-Acyl-sn-glycerol-3-phosphate acyltransferase epsilon (Agpat5, Q9D1E8); 1-acyl-sn-glycerol-3-phosphate acyltransferase epsilon (Agpat5, Q8CGN6); Phosphatidate cytidylyltransferase 2 (Cds2, Q99L43); Phosphatidate cytidylyltransferase 2 (Cds2, Q6NSU1); CDP-diacylglycerol--glycerol-3-phosphate 3-phosphatidyltransferase, mitochondrial (Pgs1, Q8BHF7); CDP-diacylglycerol--glycerol-3-phosphate 3-phosphatidyltransferase, mitochondrial (Pgs1, Q8R4R7); Phosphatidylglycerophosphatase and protein-tyrosine phosphatase 1 (Ptpmt1, Q66GT5); Phosphatidylglycerophosphatase and protein-tyrosine phosphatase 1 (Ptpmt1, Q9D622); Glycerol-3-phosphate acyltransferase; Cardiolipin synthase

## Genes in the diagram
Gpam, Crls1

## Metabolites
CDP-DG(22:5(7Z,10Z,13Z,16Z,19Z)/18:2(9Z,12Z)); Clupanodonoyl-CoA; Coenzyme A; Cytidine monophosphate; Cytidine triphosphate; Dihydroxyacetone phosphate; Glycerol 3-phosphate; Hydrogen Ion; Linoleoyl-CoA; LysoPA(22:5(7Z,10Z,13Z,16Z,19Z)/0:0); NAD; NADH; PA(22:5(7Z,10Z,13Z,16Z,19Z)/18:2(9Z,12Z)); PG(16:0/16:0); PGP(22:5(7Z,10Z,13Z,16Z,19Z)/18:2(9Z,12Z)); Phosphate; Pyrophosphate; Water

## Summary
Cardiolipin (CL) is an important component of the inner mitochondrial membrane where it constitutes about 20% of the total lipid composition. It is essential for the optimal function of numerous enzymes that are involved in mitochondrial energy metabolism (Wikipedia). Cardiolipin biosynthesis occurs mainly in the mitochondria, but there also exists an alternative synthesis route for CDP-diacylglycerol that takes place in the endoplasmic reticulum. This second route may supplement this pathway. All membrane-localized enzymes are coloured dark green in the image. First, dihydroxyacetone phosphate (or glycerone phosphate) from glycolysis is used by the cytosolic enzyme glycerol-3-phosphate dehydrogenase [NAD(+)] to synthesize sn-glycerol 3-phosphate. Second, the mitochondrial outer membrane enzyme glycerol-3-phosphate acyltransferase esterifies an acyl-group to the sn-1 position of sn-glycerol 3-phosphate to form 1-acyl-sn-glycerol 3-phosphate (lysophosphatidic acid or LPA). Third, the enzyme 1-acyl-sn-glycerol-3-phosphate acyltransferase converts LPA into phosphatidic acid (PA or 1,2-diacyl-sn-glycerol 3-phosphate) by esterifying an acyl-group to the sn-2 position of the glycerol backbone. PA is then transferred to the inner mitochondrial membrane to continue cardiolipin synthesis. Fourth, magnesium-dependent phosphatidate cytidylyltransferase catalyzes the conversion of PA into CDP-diacylglycerol. Fifth, CDP-diacylglycerol--glycerol-3-phosphate 3-phosphatidyltransferase synthesizes phosphatidylglycerophosphate (PGP). Sixth, phosphatidylglycerophosphatase and protein-tyrosine phosphatase dephosphorylates PGP to form phosphatidylglycerol (PG). Last, cardiolipin synthase catalyzes the synthesis of cardiolipin by transferring a phosphatidyl group from a second CDP-diacylglycerol to PG. It requires a divalent metal cation cofactor.

## References
PMID 3027100, PMID 3755721, PMID 3015943, PMID 1721057, PMID 16682971, PMID 16141072